indole-3-acetate biosynthesis VI (bacteria) in an organism or community that the file does not name
Subsystem of azospira_genomic (mishakula-group/community_sampling), a genome-scale metabolic model of an organism or community that the file does not name. It holds 9 reactions and 2 genes.
The model file names no subsystems; reactions are grouped by the subsystem or pathway that their identifiers have in BiGG, VMH, KEGG or MetaCyc, so a group may be only a fragment of its pathway.

1. L-Aspartate:2-oxoglutarate aminotransferase (oryzae_ASPATh_oryzae_c), EC 2.6.1.1, 2.6.1.57, 2.6.1.27
   2-Oxoglutarate0 [oryzae_c] + L-Aspartate0 [oryzae_c] + 0.01 oryzae_ASPATh_oryzae_c upper bound [fraction_reaction] ⇌ L-Glutamate0 [oryzae_c] + Oxaloacetate0 [oryzae_c] + 0.01 oryzae_ASPATh_oryzae_c lower bound [fraction_reaction]
   Genes: oryzae_NC_016616_1_2006561_2005374 or oryzae_NC_016616_1_2593136_2591949
   KEGG R00355; MetaNetX MNXR96079

2. L-Tryptophan:2-oxoglutarate aminotransferase (oryzae_TRPTA_oryzae_c), EC 2.6.1.1, 2.6.1.57, 2.6.1.27
   2-Oxoglutarate0 [oryzae_c] + L-Tryptophan0 [oryzae_c] + 0.01 oryzae_TRPTA_oryzae_c upper bound [fraction_reaction] ⇌ L-Glutamate0 [oryzae_c] + Indolepyruvate0 [oryzae_c] + 0.01 oryzae_TRPTA_oryzae_c lower bound [fraction_reaction]
   Genes: oryzae_NC_016616_1_2006561_2005374 or oryzae_NC_016616_1_2593136_2591949
   KEGG R00684; MetaNetX MNXR104947

3. L-Phenylalanine:2-oxoglutarate aminotransferase (oryzae_rxn00493_oryzae_c0_oryzae_c), EC 2.6.1.57
   2-Oxoglutarate0 [oryzae_c] + L-Phenylalanine0 [oryzae_c] + 0.01 oryzae_rxn00493_oryzae_c0_oryzae_c upper bound [fraction_reaction] ⇌ L-Glutamate0 [oryzae_c] + Phenylpyruvate0 [oryzae_c] + 0.01 oryzae_rxn00493_oryzae_c0_oryzae_c lower bound [fraction_reaction]
   Genes: oryzae_NC_016616_1_2006561_2005374 or oryzae_NC_016616_1_2593136_2591949
   MetaNetX MNXR102631

4. L-tyrosine:2-oxoglutarate aminotransferase (oryzae_TYRTA_oryzae_c), EC 2.6.1.57
   2-Oxoglutarate0 [oryzae_c] + L-Tyrosine0 [oryzae_c] + 0.01 oryzae_TYRTA_oryzae_c upper bound [fraction_reaction] ⇌ L-Glutamate0 [oryzae_c] + p-hydroxyphenylpyruvate0 [oryzae_c] + 0.01 oryzae_TYRTA_oryzae_c lower bound [fraction_reaction]
   Genes: oryzae_NC_016616_1_2006561_2005374 or oryzae_NC_016616_1_2593136_2591949
   KEGG R00734; MetaNetX MNXR105000

5. L-Cysteine:2-oxoglutarate aminotransferase (oryzae_CYSAT_oryzae_c), EC 2.6.1.1, 2.6.1.57, 2.6.1.27
   2-Oxoglutarate0 [oryzae_c] + L-Cysteine0 [oryzae_c] + 0.01 oryzae_CYSAT_oryzae_c upper bound [fraction_reaction] ⇌ L-Glutamate0 [oryzae_c] + Mercaptopyruvate0 [oryzae_c] + 0.01 oryzae_CYSAT_oryzae_c lower bound [fraction_reaction]
   Genes: oryzae_NC_016616_1_2006561_2005374 or oryzae_NC_016616_1_2593136_2591949
   KEGG R00895, R00896; MetaNetX MNXR96990

6. L-cysteate:2-oxoglutarate aminotransferase (oryzae_AATC_oryzae_c), EC 2.6.1.1, 2.6.1.57, 2.6.1.27
   2-Oxoglutarate0 [oryzae_c] + L-Cysteate0 [oryzae_c] + 0.01 oryzae_AATC_oryzae_c upper bound [fraction_reaction] ⇌ L-Glutamate0 [oryzae_c] + 3-Sulfopyruvate0 [oryzae_c] + 0.01 oryzae_AATC_oryzae_c lower bound [fraction_reaction]
   Genes: oryzae_NC_016616_1_2006561_2005374 or oryzae_NC_016616_1_2593136_2591949
   KEGG R02433; MetaNetX MNXR95161

7. 3-sulfino-L-alanine:2-oxoglutarate aminotransferase (oryzae_rxn01906_oryzae_c0_oryzae_c), EC 2.6.1.1, 2.6.1.57, 2.6.1.27
   2-Oxoglutarate0 [oryzae_c] + 3-Sulfinoalanine0 [oryzae_c] + 0.01 oryzae_rxn01906_oryzae_c0_oryzae_c upper bound [fraction_reaction] ⇌ L-Glutamate0 [oryzae_c] + 3-Sulfinopyruvate0 [oryzae_c] + 0.01 oryzae_rxn01906_oryzae_c0_oryzae_c lower bound [fraction_reaction]
   Genes: oryzae_NC_016616_1_2006561_2005374 or oryzae_NC_016616_1_2593136_2591949
   KEGG R02619; MetaNetX MNXR107620

8. 5-Hydroxy-L-tryptophan:2-oxoglutarate aminotransferase (oryzae_rxn01947_oryzae_c0_oryzae_c), EC 2.6.1.1, 2.6.1.57, 2.6.1.27
   2-Oxoglutarate0 [oryzae_c] + 5-Hydroxy-L-tryptophan0 [oryzae_c] + 0.01 oryzae_rxn01947_oryzae_c0_oryzae_c upper bound [fraction_reaction] ⇌ L-Glutamate0 [oryzae_c] + 5-Hydroxyindolepyruvate0 [oryzae_c] + 0.01 oryzae_rxn01947_oryzae_c0_oryzae_c lower bound [fraction_reaction]
   Genes: oryzae_NC_016616_1_2006561_2005374 or oryzae_NC_016616_1_2593136_2591949
   MetaNetX MNXR107675

9. L-erythro-4-hydroxyglutamate:2-oxoglutarate aminotransferase (oryzae_rxn15507_oryzae_c0_oryzae_c), EC 2.6.1.1, 2.6.1.57, 2.6.1.27
   2-Oxoglutarate0 [oryzae_c] + L-erythro-4-Hydroxyglutamate0 [oryzae_c] + 0.01 oryzae_rxn15507_oryzae_c0_oryzae_c upper bound [fraction_reaction] ⇌ L-Glutamate0 [oryzae_c] + D-4-Hydroxy-2-oxoglutarate0 [oryzae_c] + 0.01 oryzae_rxn15507_oryzae_c0_oryzae_c lower bound [fraction_reaction]
   Genes: oryzae_NC_016616_1_2006561_2005374 or oryzae_NC_016616_1_2593136_2591949

Genes: oryzae_NC_016616_1_2006561_2005374, oryzae_NC_016616_1_2593136_2591949